Path2Models BMID000000142534: Pantothenate and CoA biosynthesis
Organism: Enterobacter cloacae subsp. dissolvens SDM
20 reactions and 25 genes.
The model assigns no subsystems; reactions are grouped by the KEGG pathway of their KEGG reaction, so a group may be only a fragment of its pathway. Arrows are two-way because the pipeline did not curate directions.

1. pyruvate:pyruvate acetaldehydetransferase (decarboxylating), EC 2.2.1.6, 4.1.3.18
   H(+) + 2 pyruvate <=> CO(2) + 2-acetyllactate  (intracellular)
   Genes: A3UG_00165 or A3UG_00170 or A3UG_03610 or A3UG_03615 or A3UG_05865 or A3UG_22285 or A3UG_22290

2. 2,3-Dihydroxy-3-methylbutanoate:NADP+ oxidoreductase (isomerizing), EC 1.1.1.86
   H(+) + 2-acetyllactate + NADPH <=> NADP(+) + 2,3-dihydroxy-3-methylbutanoate  (intracellular)
   Genes: A3UG_22255

3. 2,3-Dihydroxy-3-methylbutanoate hydro-lyase, EC 4.2.1.9
   2,3-dihydroxy-3-methylbutanoate <=> H2O + 3-methyl-2-oxobutanoate  (intracellular)
   Genes: A3UG_22275

4. L-Valine:2-oxoglutarate aminotransferase, EC 2.6.1.42, 2.6.1.6
   3-methyl-2-oxobutanoate + L-glutamate <=> L-valine zwitterion + 2-oxoglutarate  (intracellular)
   Genes: A3UG_22280 or A3UG_01000 or A3UG_16055

5. 5,10-Methylenetetrahydrofolate:3-methyl-2-oxobutanoate hydroxymethyltransferase, EC 2.1.2.11
   (6R)-5,10-methylenetetrahydrofolate + H2O + 3-methyl-2-oxobutanoate <=> (6S)-5,6,7,8-tetrahydrofolate + 2-dehydropantoate  (intracellular)
   Genes: A3UG_03930

6. (R)-Pantoate:NADP+ 2-oxidoreductase, EC 1.1.1.169
   H(+) + NADPH + 2-dehydropantoate <=> NADP(+) + (R)-pantoate  (intracellular)
   Genes: A3UG_05040 or A3UG_05715

7. (R)-Pantoate:beta-alanine ligase (AMP-forming), EC 6.3.2.1
   H(+) + diphosphate(3-) + AMP + (R)-pantothenate <=> beta-alanine zwitterion + ATP + (R)-pantoate  (intracellular)
   Genes: A3UG_03925

8. L-aspartate 1-carboxy-lyase (beta-alanine-forming), EC 4.1.1.11, 4.1.1.15
   H(+) + L-aspartate(1-) <=> CO(2) + beta-alanine zwitterion  (intracellular)
   Genes: A3UG_03920

9. Pantothenate amidohydrolase, EC 3.5.1.22
   H2O + (R)-pantothenate <=> beta-alanine zwitterion + (R)-pantoate  (intracellular)
   Genes: A3UG_03925

10. N-[(R)-4'-Phosphopantothenoyl]-L-cysteine carboxy-lyase, EC 4.1.1.36
   H(+) + N-[(R)-4-phosphonatopantothenoyl]-L-cysteinate <=> CO(2) + D-pantetheine 4'-phosphate  (intracellular)
   Genes: A3UG_00680

11. [Acyl-carrier-protein] 4'-pantetheine-phosphohydrolase, EC 3.1.4.14
   H2O + holo-[acyl-carrier protein] <=> apo-[acyl-carrier protein] + D-pantetheine 4'-phosphate  (intracellular)
   Genes: A3UG_04935

12. CoA:apo-[acyl-carrier-protein] pantetheinephosphotransferase, EC 2.7.8.-, 2.7.8.7
   CoA + apo-[acyl-carrier protein] <=> adenosine 3',5'-bisphosphate + holo-[acyl-carrier protein]  (intracellular)
   Genes: A3UG_04310 or A3UG_17070 or A3UG_21595

13. ATP:pantothenate 4'-phosphotransferase, EC 2.7.1.33, 2.7.1.34
   H(+) + D-pantetheine 4'-phosphate + ADP <=> pantetheine + ATP  (intracellular)
   Genes: A3UG_01185

14. ATP:pantetheine-4'-phosphate adenylyltransferase, EC 2.7.7.3
   H(+) + ATP + D-pantetheine 4'-phosphate <=> diphosphate(3-) + 3'-dephospho-CoA(2-)  (intracellular)
   Genes: A3UG_00705

15. ATP:dephospho-CoA 3'-phosphotransferase, EC 2.7.1.24
   H(+) + CoA + ADP <=> ATP + 3'-dephospho-CoA(2-)  (intracellular)
   Genes: A3UG_03735

16. Dephospho-CoA nucleotidohydrolase, EC 3.6.1.9
   H2O + 3'-dephospho-CoA(2-) <=> 2 H(+) + AMP + D-pantetheine 4'-phosphate  (intracellular)
   Genes: A3UG_00705

17. (R)-4'-Phosphopantothenate:L-cysteine ligase, EC 6.3.2.5
   H(+) + diphosphate(3-) + AMP + N-[(R)-4-phosphonatopantothenoyl]-L-cysteinate <=> ATP + (R)-4'-phosphopantothenate + L-cysteine zwitterion  (intracellular)
   Genes: A3UG_00680

18. (R)-4'-Phosphopantothenate:L-cysteine ligase, EC 6.3.2.5
   (R)-4'-phosphopantothenate + L-cysteine zwitterion + CTP(3-) <=> H(+) + diphosphate(3-) + CMP + N-[(R)-4-phosphonatopantothenoyl]-L-cysteinate  (intracellular)
   Genes: A3UG_00680

19. ATP:pantothenate 4'-phosphotransferase, EC 2.7.1.33
   H(+) + N-[(R)-4-phosphonatopantothenoyl]-L-cysteinate + ADP <=> ATP + N-[(R)-pantothenoyl]-L-cysteinate  (intracellular)
   Genes: A3UG_01185

20. ATP:pantothenate 4'-phosphotransferase, EC 2.7.1.33
   H(+) + (R)-4'-phosphopantothenate + ADP <=> ATP + (R)-pantothenate  (intracellular)
   Genes: A3UG_01185

Genes: A3UG_22280, A3UG_01000, A3UG_16055, A3UG_22275, A3UG_00165, A3UG_00170, A3UG_03610, A3UG_03615, A3UG_05865, A3UG_22285, A3UG_22290, A3UG_03925, A3UG_03920, A3UG_03735, A3UG_04310, A3UG_17070, A3UG_21595, A3UG_04935, A3UG_01185, A3UG_00680, A3UG_05040, A3UG_05715, A3UG_03930, A3UG_22255, A3UG_00705